Pathway: Microbial metabolism in diverse environments - Methylomarinovum caldicuralii
KEGG pathway mcau01120
Organism: Methylomarinovum caldicuralii (Prokaryotes > Bacteria > other Gammaproteobacteria > Methylomarinovum)
Derived from the reference map by orthology, which does not show that the pathway is active here.
Class: Pathway map

Pentose phosphate pathway, oxidative phase, glucose-6P => ribulose-5P (module M00006, complete in this genome):
1) beta-D-Glucose 6-phosphate <=> D-Glucono-1,5-lactone 6-phosphate. beta-D-Glucose 6-phosphate + NADP+ <=> D-Glucono-1,5-lactone 6-phosphate + NADPH + H+ (R02736, EC 1.1.1.363, 1.1.1.49). Catalysed by glucose-6-phosphate 1-dehydrogenase: MIT9_P0692. Alternatively: beta-D-Glucose 6-phosphate + NAD+ <=> D-Glucono-1,5-lactone 6-phosphate + NADH + H+ (R10907, EC 1.1.1.363). Catalysed by glucose-6-phosphate 1-dehydrogenase: MIT9_P0692.
2) D-Glucono-1,5-lactone 6-phosphate <=> 6-Phospho-D-gluconate. D-Glucono-1,5-lactone 6-phosphate + H2O <=> 6-Phospho-D-gluconate (R02035, EC 3.1.1.31). Catalysed by 6-phosphogluconolactonase: MIT9_P0004.
3) 6-Phospho-D-gluconate <=> D-Ribulose 5-phosphate. 6-Phospho-D-gluconate + NADP+ <=> D-Ribulose 5-phosphate + CO2 + NADPH + H+ (R01528, EC 1.1.1.44). Catalysed by 6-phosphogluconate dehydrogenase: MIT9_P1472. Alternatively: 6-Phospho-D-gluconate + NAD+ <=> D-Ribulose 5-phosphate + CO2 + NADH + H+ (R10221, EC 1.1.1.343). Catalysed by 6-phosphogluconate dehydrogenase: MIT9_P1472.

Formaldehyde assimilation, ribulose monophosphate pathway (module M00345, complete in this genome):
1) D-Ribulose 5-phosphate + Formaldehyde <=> D-arabino-Hex-3-ulose 6-phosphate (R05338, EC 4.1.2.43). Catalysed by 3-hexulose-6-phosphate synthase: MIT9_P2554.
2) D-arabino-Hex-3-ulose 6-phosphate <=> D-Fructose 6-phosphate (R05339, EC 5.3.1.27). Catalysed by 6-phospho-3-hexuloisomerase: MIT9_P2553.
3) D-Fructose 6-phosphate <=> D-Fructose 1,6-bisphosphate. ATP + D-Fructose 6-phosphate <=> ADP + D-Fructose 1,6-bisphosphate (R00756, EC 2.7.1.11). Catalysed by ATP-dependent phosphofructokinase / diphosphate-dependent phosphofructokinase: MIT9_P1487.
4) D-Fructose 1,6-bisphosphate <=> D-Glyceraldehyde 3-phosphate. D-Fructose 1,6-bisphosphate <=> Glycerone phosphate + D-Glyceraldehyde 3-phosphate (R01068, EC 4.1.2.13). Catalysed by fructose-bisphosphate aldolase, class II: MIT9_P2134, MIT9_P2135.

Assimilatory sulfate reduction, sulfate => H2S (module M00176, complete in this genome):
1) Sulfate <=> Adenylyl sulfate. ATP + Sulfate <=> Diphosphate + Adenylyl sulfate (R00529, EC 2.7.7.4). Catalysed by sulfate adenylyltransferase subunit 1: MIT9_P1751; sulfate adenylyltransferase subunit 2: MIT9_P1750.
2) Adenylyl sulfate <=> 3'-Phosphoadenylyl sulfate. ATP + Adenylyl sulfate <=> ADP + 3'-Phosphoadenylyl sulfate (R00509, EC 2.7.1.25). Catalysed by adenylylsulfate kinase: MIT9_P0815.
3) 3'-Phosphoadenylyl sulfate <=> Sulfite. Thioredoxin + 3'-Phosphoadenylyl sulfate <=> Thioredoxin disulfide + Sulfite + Adenosine 3',5'-bisphosphate (R02021, EC 1.8.4.8). Catalysed by phosphoadenosine phosphosulfate reductase: MIT9_P0076.
4) Sulfite <=> Hydrogen sulfide. Hydrogen sulfide + 3 NADP+ + 3 H2O <=> Sulfite + 3 NADPH + 3 H+ (R00858, EC 1.8.1.2). Catalysed by sulfite reductase (NADPH) flavoprotein alpha-component: MIT9_P1081; sulfite reductase (NADPH) hemoprotein beta-component: MIT9_P2246.

Methane oxidation, methanotroph, methane => formaldehyde (module M00174, complete in this genome):
1) Methane <=> Methanol. Methane + Hydroquinone + Oxygen <=> Methanol + Quinone + H2O (R09518, EC 1.14.18.3). Catalysed by methane monooxygenase subunit A: MIT9_P0452, MIT9_P0923; methane/ammonia monooxygenase subunit B: MIT9_P0451, MIT9_P0924; methane/ammonia monooxygenase subunit C: MIT9_P0453, MIT9_P0642, MIT9_P0922, MIT9_P1976.
2) Methanol <=> Formaldehyde. Methanol + 2 Ferricytochrome cL <=> Formaldehyde + 2 Ferrocytochrome cL + 2 H+ (R01146, EC 1.1.2.10, 1.1.2.7). Catalysed by methanol dehydrogenase (cytochrome c) subunit 1: MIT9_P2082; methanol dehydrogenase (cytochrome c) subunit 2: MIT9_P2079; lanthanide-dependent methanol dehydrogenase: MIT9_P2026.

Pentose phosphate pathway (Pentose phosphate cycle) (module M00004, partly present):
1) beta-D-Glucose 6-phosphate <=> D-Glucono-1,5-lactone 6-phosphate. Reaction R02736 (MIT9_P0692), as in step 1 of module M00006. Alternatively: Reaction R10907 (MIT9_P0692), as in step 1 of module M00006.
2) D-Glucono-1,5-lactone 6-phosphate <=> 6-Phospho-D-gluconate. Reaction R02035 (MIT9_P0004), as in step 2 of module M00006.
3) 6-Phospho-D-gluconate <=> D-Ribulose 5-phosphate. Reaction R01528 (MIT9_P1472), as in step 3 of module M00006. Alternatively: Reaction R10221 (MIT9_P1472), as in step 3 of module M00006.
4) D-Ribulose 5-phosphate <=> D-Xylulose 5-phosphate (R01529, EC 5.1.3.1). Catalysed by ribulose-phosphate 3-epimerase: MIT9_P0835, MIT9_P1259.
5) From the product of step 3: D-Ribulose 5-phosphate <=> D-Ribose 5-phosphate. D-Ribose 5-phosphate <=> D-Ribulose 5-phosphate (R01056, EC 5.3.1.6). Catalysed by ribose 5-phosphate isomerase A: MIT9_P0662, MIT9_P1520.
6) D-Ribose 5-phosphate + D-Xylulose 5-phosphate <=> Sedoheptulose 7-phosphate + D-Glyceraldehyde 3-phosphate. Sedoheptulose 7-phosphate + D-Glyceraldehyde 3-phosphate <=> D-Ribose 5-phosphate + D-Xylulose 5-phosphate (R01641, EC 2.2.1.1). Catalysed by transketolase: MIT9_P2136.
7) Sedoheptulose 7-phosphate + D-Glyceraldehyde 3-phosphate <=> D-Erythrose 4-phosphate + D-Fructose 6-phosphate. Reaction R08575. No gene is listed for this step.
8) D-Erythrose 4-phosphate + D-Xylulose 5-phosphate <=> D-Fructose 6-phosphate + D-Glyceraldehyde 3-phosphate. D-Fructose 6-phosphate + D-Glyceraldehyde 3-phosphate <=> D-Erythrose 4-phosphate + D-Xylulose 5-phosphate (R01067, EC 2.2.1.1). Catalysed by transketolase: MIT9_P2136.
9) D-Fructose 6-phosphate <=> alpha-D-Glucose 6-phosphate. alpha-D-Glucose 6-phosphate <=> D-Fructose 6-phosphate (R13199, EC 5.3.1.9). Catalysed by glucose-6-phosphate isomerase: MIT9_P0005.
10) alpha-D-Glucose 6-phosphate <=> beta-D-Glucose 6-phosphate (R02739, EC 5.3.1.9). Catalysed by glucose-6-phosphate isomerase: MIT9_P0005.

Reductive pentose phosphate cycle (Calvin cycle) (module M00165, partly present):
1) CO2 + D-Ribulose 1,5-bisphosphate <=> 3-Phospho-D-glycerate. Reaction R00024. No gene is listed for this step.
2) 3-Phospho-D-glycerate <=> 3-Phospho-D-glyceroyl phosphate. ATP + 3-Phospho-D-glycerate <=> ADP + 3-Phospho-D-glyceroyl phosphate (R01512, EC 2.7.2.3). Catalysed by phosphoglycerate kinase: MIT9_P2002.
3) 3-Phospho-D-glyceroyl phosphate <=> D-Glyceraldehyde 3-phosphate. D-Glyceraldehyde 3-phosphate + Orthophosphate + NAD+ <=> 3-Phospho-D-glyceroyl phosphate + NADH + H+ (R01061, EC 1.2.1.12). Catalysed by glyceraldehyde 3-phosphate dehydrogenase (phosphorylating): MIT9_P2139.
4) D-Glyceraldehyde 3-phosphate <=> Glycerone phosphate (R01015, EC 5.3.1.1). Catalysed by triosephosphate isomerase (TIM): MIT9_P0448.
5) D-Glyceraldehyde 3-phosphate + Glycerone phosphate <=> D-Fructose 1,6-bisphosphate. Reaction R01068 (MIT9_P2134, MIT9_P2135), as in step 4 of module M00345.
6) D-Fructose 1,6-bisphosphate <=> D-Fructose 6-phosphate. D-Fructose 1,6-bisphosphate + H2O <=> D-Fructose 6-phosphate + Orthophosphate (R00762, EC 3.1.3.11). Catalysed by fructose-1,6-bisphosphatase I: MIT9_P2137.
7) D-Fructose 6-phosphate + D-Glyceraldehyde 3-phosphate <=> D-Erythrose 4-phosphate + D-Xylulose 5-phosphate. Reaction R01067 (MIT9_P2136), as in step 8 of module M00004.
8) D-Erythrose 4-phosphate + Glycerone phosphate <=> Sedoheptulose 1,7-bisphosphate. Sedoheptulose 1,7-bisphosphate <=> Glycerone phosphate + D-Erythrose 4-phosphate (R01829, EC 4.1.2.13). Catalysed by fructose-bisphosphate aldolase, class II: MIT9_P2134, MIT9_P2135.
9) From the product of step 7: D-Erythrose 4-phosphate + D-Fructose 6-phosphate <=> Sedoheptulose 7-phosphate + D-Glyceraldehyde 3-phosphate. Reaction R08575. No gene is listed for this step.
10) From the product of step 8: Sedoheptulose 1,7-bisphosphate <=> Sedoheptulose 7-phosphate. Reaction R01845. No gene is listed for this step.
11) Sedoheptulose 7-phosphate + D-Glyceraldehyde 3-phosphate <=> D-Ribose 5-phosphate + D-Xylulose 5-phosphate. Reaction R01641 (MIT9_P2136), as in step 6 of module M00004.
12) D-Ribose 5-phosphate <=> D-Ribulose 5-phosphate. Reaction R01056 (MIT9_P0662, MIT9_P1520), as in step 5 of module M00004.
13) From the product of step 11: D-Xylulose 5-phosphate <=> D-Ribulose 5-phosphate. Reaction R01529 (MIT9_P0835, MIT9_P1259), as in step 4 of module M00004.
14) D-Ribulose 5-phosphate <=> D-Ribulose 1,5-bisphosphate. Reaction R01523. No gene is listed for this step.

Reductive citrate cycle (Arnon-Buchanan cycle) (module M00173, partly present):
1) Acetyl-CoA <=> Pyruvate. Reaction R01196 or R10866. No gene is listed for this step.
2) Pyruvate <=> Phosphoenolpyruvate. ATP + Pyruvate + H2O <=> AMP + Phosphoenolpyruvate + Orthophosphate (R00199, EC 2.7.9.2). Catalysed by pyruvate, water dikinase: MIT9_P2189.
3) Phosphoenolpyruvate <=> Oxaloacetate. Reaction R00345. No gene is listed for this step.
* Alternative to steps 2-3: Pyruvate <=> Oxaloacetate. ATP + Pyruvate + HCO3- <=> ADP + Orthophosphate + Oxaloacetate (R00344, EC 6.4.1.1). Catalysed by pyruvate carboxylase subunit A: MIT9_P2390; pyruvate carboxylase subunit B: MIT9_P2391.
4) Oxaloacetate <=> (S)-Malate. (S)-Malate + NAD+ <=> Oxaloacetate + NADH + H+ (R00342, EC 1.1.1.37). Catalysed by malate dehydrogenase: MIT9_P0372.
5) (S)-Malate <=> Fumarate. (S)-Malate <=> Fumarate + H2O (R01082, EC 4.2.1.2). Catalysed by fumarate hydratase, class II: MIT9_P2523.
6) Fumarate <=> Succinate. Quinone + Succinate <=> Hydroquinone + Fumarate (R02164, EC 1.3.5.1). Catalysed by succinate dehydrogenase flavoprotein subunit: MIT9_P0894; succinate dehydrogenase iron-sulfur subunit: MIT9_P0895; succinate dehydrogenase cytochrome b subunit: MIT9_P0892; succinate dehydrogenase membrane anchor subunit: MIT9_P0893.
7) Succinate <=> Succinyl-CoA. ATP + Succinate + CoA <=> ADP + Orthophosphate + Succinyl-CoA (R00405, EC 6.2.1.5). Catalysed by succinyl-CoA synthetase alpha subunit: MIT9_P2277; succinyl-CoA synthetase beta subunit: MIT9_P2278.
8) Succinyl-CoA <=> 2-Oxoglutarate. Reaction R01197. No gene is listed for this step.
9) 2-Oxoglutarate <=> Isocitrate. Reaction R00267. No gene is listed for this step.
10) Isocitrate <=> cis-Aconitate. Isocitrate <=> cis-Aconitate + H2O (R01900, EC 4.2.1.3). Catalysed by aconitate hydratase: MIT9_P1633.
11) cis-Aconitate <=> Citrate. Citrate <=> cis-Aconitate + H2O (R01325, EC 4.2.1.3). Catalysed by aconitate hydratase: MIT9_P1633.
12) Citrate <=> (3S)-Citryl-CoA. Reaction R01322. No gene is listed for this step.
13) (3S)-Citryl-CoA <=> Oxaloacetate + Acetyl-CoA. Reaction R00354. No gene is listed for this step.

Formaldehyde assimilation, serine pathway (module M00346, partly present):
1) Glycine <=> L-Serine. 5,10-Methylenetetrahydrofolate + Glycine + H2O <=> Tetrahydrofolate + L-Serine (R00945, EC 2.1.2.1). Catalysed by glycine hydroxymethyltransferase: MIT9_P1388.
2) L-Serine <=> Hydroxypyruvate. L-Serine + Glyoxylate <=> Hydroxypyruvate + Glycine (R00588, EC 2.6.1.45). Catalysed by alanine-glyoxylate transaminase / serine-glyoxylate transaminase / serine-pyruvate transaminase: MIT9_P0476.
3) Hydroxypyruvate <=> D-Glycerate. Reaction R01388. No gene is listed for this step.
4) D-Glycerate <=> 2-Phospho-D-glycerate. Reaction R08572. No gene is listed for this step.
5) 2-Phospho-D-glycerate <=> Phosphoenolpyruvate. 2-Phospho-D-glycerate <=> Phosphoenolpyruvate + H2O (R00658, EC 4.2.1.11). Catalysed by enolase 1/2/3: MIT9_P1876.
6) Phosphoenolpyruvate <=> Oxaloacetate. Reaction R00345. No gene is listed for this step.
7) Oxaloacetate <=> (S)-Malate. Reaction R00342 (MIT9_P0372), as in step 4 of module M00173.
8) (S)-Malate <=> L-Malyl-CoA. ATP + (S)-Malate + CoA <=> ADP + Orthophosphate + L-Malyl-CoA (R01256, EC 6.2.1.9). Catalysed by malate-CoA ligase subunit alpha: MIT9_P1451; malate-CoA ligase subunit beta: MIT9_P1452.
9) L-Malyl-CoA <=> Glyoxylate. L-Malyl-CoA <=> Acetyl-CoA + Glyoxylate (R00473, EC 4.1.3.24). Catalysed by malyl-CoA/(S)-citramalyl-CoA lyase: MIT9_P1453.
10) Glyoxylate <=> Glycine. Reaction R00588 (MIT9_P0476), as in step 2 of module M00346.

Nitrification, ammonia => nitrite (module M00528, partly present):
1) Ammonia <=> Hydroxylamine. Ammonia + Oxygen + Ubiquinol <=> Hydroxylamine + H2O + Ubiquinone (R00148, EC 1.14.99.39). Catalysed by methane/ammonia monooxygenase subunit B: MIT9_P0451, MIT9_P0924; methane/ammonia monooxygenase subunit C: MIT9_P0453, MIT9_P0642, MIT9_P0922, MIT9_P1976.
2) Hydroxylamine <=> Nitrite. Hydroxylamine + H2O + 4 Ferricytochrome c <=> Nitrite + 4 Ferrocytochrome c + 5 H+ (R10164, EC 1.7.2.6). Catalysed by hydroxylamine dehydrogenase: MIT9_P2476.

Further reactions:
* Acetyl-CoA <=> Malonyl-CoA. ATP + Acetyl-CoA + HCO3- <=> ADP + Orthophosphate + Malonyl-CoA (R00742, EC 6.4.1.2). Catalysed by acetyl-CoA carboxylase, biotin carboxylase subunit: MIT9_P0246; acetyl-CoA carboxylase carboxyl transferase subunit alpha: MIT9_P0694; acetyl-CoA carboxylase carboxyl transferase subunit beta: MIT9_P2597; acetyl-CoA carboxylase biotin carboxyl carrier protein: MIT9_P0245.
* 3-Hydroxypropionyl-CoA <=> Propenoyl-CoA. 3-Hydroxypropionyl-CoA <=> Propenoyl-CoA + H2O (R03045, EC 4.2.1.17). Catalysed by 3-hydroxyacyl-CoA dehydrogenase / enoyl-CoA hydratase / 3-hydroxybutyryl-CoA epimerase: MIT9_P2362.
* Propanoyl-CoA <=> L-erythro-3-Methylmalyl-CoA. Propanoyl-CoA + Glyoxylate <=> L-erythro-3-Methylmalyl-CoA (R00934, EC 4.1.3.24). Catalysed by malyl-CoA/(S)-citramalyl-CoA lyase: MIT9_P1453.
* (3S)-Citramalyl-CoA <=> Acetyl-CoA + Pyruvate (R00237, EC 4.1.3.25). Catalysed by malyl-CoA/(S)-citramalyl-CoA lyase: MIT9_P1453.
* Crotonoyl-CoA <=> (S)-3-Hydroxybutanoyl-CoA. (S)-3-Hydroxybutanoyl-CoA <=> Crotonoyl-CoA + H2O (R03026, EC 4.2.1.17). Catalysed by 3-hydroxyacyl-CoA dehydrogenase / enoyl-CoA hydratase / 3-hydroxybutyryl-CoA epimerase: MIT9_P2362.
* (S)-3-Hydroxybutanoyl-CoA <=> Acetoacetyl-CoA. (S)-3-Hydroxybutanoyl-CoA + NAD+ <=> Acetoacetyl-CoA + NADH + H+ (R01975, EC 1.1.1.35). Catalysed by 3-hydroxyacyl-CoA dehydrogenase / enoyl-CoA hydratase / 3-hydroxybutyryl-CoA epimerase: MIT9_P2362.
* Acetoacetyl-CoA <=> Acetyl-CoA. 2 Acetyl-CoA <=> CoA + Acetoacetyl-CoA (R00238, EC 2.3.1.9). Catalysed by acetyl-CoA C-acetyltransferase: MIT9_P2365.
* Oxaloacetate + Acetyl-CoA <=> Citrate. Citrate + CoA <=> Acetyl-CoA + H2O + Oxaloacetate (R00351, EC 2.3.3.1). Catalysed by citrate synthase: MIT9_P2104, MIT9_P2166.
* 2-Oxoglutarate <=> L-Glutamate. L-Glutamate + NADP+ + H2O <=> 2-Oxoglutarate + Ammonia + NADPH + H+ (R00248, EC 1.4.1.13). Catalysed by glutamate synthase (NADPH) small chain: MIT9_P1528.
* trans-Cinnamate <=> cis-3-(3-Carboxyethenyl)-3,5-cyclohexadiene-1,2-diol. trans-Cinnamate + Oxygen + NADH + H+ <=> cis-3-(3-Carboxyethenyl)-3,5-cyclohexadiene-1,2-diol + NAD+ (R06783, EC 1.14.12.19). Catalysed by 3-phenylpropionate/trans-cinnamate dioxygenase ferredoxin component: MIT9_P1187.
* 5-Carboxy-2-pentenoyl-CoA <=> (3S)-3-Hydroxyadipyl-CoA. 5-Carboxy-2-pentenoyl-CoA + H2O <=> (3S)-3-Hydroxyadipyl-CoA (R06942, EC 4.2.1.17). Catalysed by 3-hydroxyacyl-CoA dehydrogenase / enoyl-CoA hydratase / 3-hydroxybutyryl-CoA epimerase: MIT9_P2362.
* (3S)-3-Hydroxyadipyl-CoA <=> 3-Oxoadipyl-CoA. (3S)-3-Hydroxyadipyl-CoA + NAD+ <=> 3-Oxoadipyl-CoA + NADH + H+ (R06941, EC 1.1.1.35). Catalysed by 3-hydroxyacyl-CoA dehydrogenase / enoyl-CoA hydratase / 3-hydroxybutyryl-CoA epimerase: MIT9_P2362.
* CO2 <=> Formylmethanofuran. Formylmethanofuran + 2 Oxidized ferredoxin + H2O <=> Methanofuran + 2 Reduced ferredoxin + CO2 + 2 H+ (R03015, EC 1.2.7.12). Catalysed by formylmethanofuran dehydrogenase subunit A: MIT9_P1576, MIT9_P1921; formylmethanofuran dehydrogenase subunit B: MIT9_P1923; formylmethanofuran dehydrogenase subunit C: MIT9_P1919.
* Formylmethanofuran <=> 5-Formyl-5,6,7,8-tetrahydromethanopterin. Formylmethanofuran + 5,6,7,8-Tetrahydromethanopterin <=> Methanofuran + 5-Formyl-5,6,7,8-tetrahydromethanopterin (R03390, EC 2.3.1.101). Catalysed by formylmethanofuran--tetrahydromethanopterin N-formyltransferase: MIT9_P1920.
* 5-Formyl-5,6,7,8-tetrahydromethanopterin <=> 5,10-Methenyltetrahydromethanopterin. 5,10-Methenyltetrahydromethanopterin + H2O <=> 5-Formyl-5,6,7,8-tetrahydromethanopterin + H+ (R03464, EC 3.5.4.27). Catalysed by methenyltetrahydromethanopterin cyclohydrolase: MIT9_P1441.
* Acetate <=> Acetyl phosphate. ATP + Acetate <=> ADP + Acetyl phosphate (R00315, EC 2.7.2.1). Catalysed by acetate kinase: MIT9_P1333.
* Acetate <=> Acetyl-CoA. ATP + Acetate + CoA <=> AMP + Diphosphate + Acetyl-CoA (R00235, EC 6.2.1.1). Catalysed by acetyl-CoA synthetase: MIT9_P1748.
* Formate + Tetrahydrofolate <=> 10-Formyltetrahydrofolate. Tetrahydrofolate + Formate + ATP <=> ADP + Orthophosphate + 10-Formyltetrahydrofolate (R00943, EC 6.3.4.3). Catalysed by formate--tetrahydrofolate ligase: MIT9_P0454.
* 5,10-Methenyltetrahydrofolate <=> 5,10-Methylenetetrahydrofolate. 5,10-Methylenetetrahydrofolate + NADP+ <=> 5,10-Methenyltetrahydrofolate + NADPH (R01220, EC 1.5.1.5). Catalysed by methylenetetrahydrofolate/methylenetetrahydromethanopterin dehydrogenase (NADP+): MIT9_P1269.
* 5,10-Methylenetetrahydrofolate <=> 5-Methyltetrahydrofolate. 5-Methyltetrahydrofolate + NAD+ <=> 5,10-Methylenetetrahydrofolate + NADH + H+ (R07168, EC 1.5.1.54). Catalysed by methylenetetrahydrofolate reductase (NADH): MIT9_P0219.
* (2R)-3-Sulfolactate <=> 3-Sulfopyruvate. (2R)-3-Sulfolactate + NAD+ <=> 3-Sulfopyruvate + NADH + H+ (R07136, EC 1.1.1.37). Catalysed by malate dehydrogenase: MIT9_P0372.
* L-Aspartate <=> 4-Phospho-L-aspartate. ATP + L-Aspartate <=> ADP + 4-Phospho-L-aspartate (R00480, EC 2.7.2.4). Catalysed by aspartate kinase: MIT9_P0482.
* 4-Phospho-L-aspartate <=> L-Aspartate 4-semialdehyde. L-Aspartate 4-semialdehyde + Orthophosphate + NADP+ <=> 4-Phospho-L-aspartate + NADPH + H+ (R02291, EC 1.2.1.11). Catalysed by aspartate-semialdehyde dehydrogenase: MIT9_P1156.
* Thiosulfate <=> Sulfate. Thiosulfate + 5 H2O + 8 Ferricytochrome c <=> 2 Sulfate + 8 Ferrocytochrome c + 10 H+ (R10151). Catalysed by sulfur-oxidizing protein SoxY: MIT9_P2295; sulfur-oxidizing protein SoxZ: MIT9_P2296.
* (Z)-But-2-ene-1,2,3-tricarboxylate <=> (2S,3R)-3-Hydroxybutane-1,2,3-tricarboxylate. (2S,3R)-3-Hydroxybutane-1,2,3-tricarboxylate <=> (Z)-But-2-ene-1,2,3-tricarboxylate + H2O (R04425, EC 4.2.1.99). Catalysed by aconitate hydratase A / 2-methylisocitrate dehydratase: MIT9_P1633.
* Acetaldehyde <=> Acetate. Acetaldehyde + NADP+ + H2O <=> Acetate + NADPH + H+ (R00711, EC 1.2.1.-). Catalysed by aldehyde dehydrogenase: MIT9_P2052.
* Glycolate <=> Glyoxylate. Glycolate + Oxygen <=> Glyoxylate + Hydrogen peroxide (R00475, EC 1.1.3.15). Catalysed by glycolate dehydrogenase FAD-linked subunit: MIT9_P2023; glycolate dehydrogenase FAD-binding subunit: MIT9_P2022; glycolate dehydrogenase iron-sulfur subunit: MIT9_P2021.
* Glycolate <=> Glyoxylate. Glycolate + Acceptor <=> Glyoxylate + Reduced acceptor (R00476, EC 1.1.99.14). Catalysed by glycolate dehydrogenase FAD-linked subunit: MIT9_P2023; glycolate dehydrogenase FAD-binding subunit: MIT9_P2022; glycolate dehydrogenase iron-sulfur subunit: MIT9_P2021.
* Pyruvate <=> Phosphoenolpyruvate. ATP + Pyruvate <=> ADP + Phosphoenolpyruvate (R00200, EC 2.7.1.40). Catalysed by pyruvate kinase: MIT9_P1334, MIT9_P2138.
* Pyruvate <=> Acetyl-CoA. Pyruvate + CoA + NAD+ <=> Acetyl-CoA + CO2 + NADH + H+ (R00209, EC 1.2.1.104). Catalysed by pyruvate dehydrogenase E1 component subunit alpha: MIT9_P1327; pyruvate dehydrogenase E1 component subunit beta: MIT9_P1326; pyruvate dehydrogenase E1 component: MIT9_P0992; dihydrolipoyl dehydrogenase: MIT9_P0994; pyruvate dehydrogenase E2 component (dihydrolipoyllysine-residue acetyltransferase): MIT9_P0993, MIT9_P1325.
* L-Glutamate <=> L-Glutamine. 2 L-Glutamate + 2 Oxidized ferredoxin <=> L-Glutamine + 2-Oxoglutarate + 2 Reduced ferredoxin + 2 H+ (R00021, EC 1.4.7.1). Catalysed by glutamate synthase (ferredoxin): MIT9_P1527.
* L-Glutamate <=> L-Glutamine. 2 L-Glutamate + NADP+ <=> L-Glutamine + 2-Oxoglutarate + NADPH + H+ (R00114, EC 1.4.1.13). Catalysed by glutamate synthase (NADPH) small chain: MIT9_P1528.
* 2-Oxoglutarate <=> Succinyl-CoA. 2-Oxoglutarate + CoA + NAD+ <=> Succinyl-CoA + CO2 + NADH + H+ (R08549, EC 1.2.1.105). Catalysed by 2-oxoglutarate dehydrogenase E1 component: MIT9_P1277; dihydrolipoyl dehydrogenase: MIT9_P0994; 2-oxoglutarate dehydrogenase E2 component (dihydrolipoamide succinyltransferase): MIT9_P1276.
* L-Glutamate <=> L-Glutamyl-tRNA(Glu). tRNA(Glu) + L-Glutamate + ATP <=> L-Glutamyl-tRNA(Glu) + Diphosphate + AMP (R05578, EC 6.1.1.17). Catalysed by glutamyl-tRNA synthetase: MIT9_P1517.
* L-Glutamyl-tRNA(Glu) <=> (S)-4-Amino-5-oxopentanoate. L-Glutamyl-tRNA(Glu) + NADPH + H+ <=> (S)-4-Amino-5-oxopentanoate + tRNA(Glu) + NADP+ (R04109, EC 1.2.1.70). Catalysed by glutamyl-tRNA reductase: MIT9_P0129.
* (S)-4-Amino-5-oxopentanoate <=> 5-Aminolevulinate. 5-Aminolevulinate <=> (S)-4-Amino-5-oxopentanoate (R02272, EC 5.4.3.8). Catalysed by glutamate-1-semialdehyde 2,1-aminomutase: MIT9_P1628.
* 5-Aminolevulinate <=> Porphobilinogen. 2 5-Aminolevulinate <=> Porphobilinogen + 2 H2O (R00036, EC 4.2.1.24). Catalysed by porphobilinogen synthase: MIT9_P0603.
* Porphobilinogen <=> Hydroxymethylbilane. 4 Porphobilinogen + H2O <=> Hydroxymethylbilane + 4 Ammonia (R00084, EC 2.5.1.61). Catalysed by hydroxymethylbilane synthase: MIT9_P2419.
* Hydroxymethylbilane <=> Uroporphyrinogen III. Hydroxymethylbilane <=> Uroporphyrinogen III + H2O (R03165, EC 4.2.1.75). Catalysed by uroporphyrinogen-III synthase: MIT9_P2418.
* Uroporphyrinogen III <=> Precorrin 2. 2 S-Adenosyl-L-methionine + Uroporphyrinogen III <=> 2 S-Adenosyl-L-homocysteine + Precorrin 2 (R03194, EC 2.1.1.107). Catalysed by uroporphyrin-III C-methyltransferase / precorrin-2 dehydrogenase / sirohydrochlorin ferrochelatase: MIT9_P2162; uroporphyrin-III C-methyltransferase: MIT9_P2417.
* Precorrin 2 <=> Sirohydrochlorin. Precorrin 2 + NAD+ <=> Sirohydrochlorin + NADH + H+ (R03947, EC 1.3.1.76). Catalysed by uroporphyrin-III C-methyltransferase / precorrin-2 dehydrogenase / sirohydrochlorin ferrochelatase: MIT9_P2162.
* Isocitrate <=> 2-Oxoglutarate. Isocitrate + NAD+ <=> 2-Oxoglutarate + CO2 + NADH + H+ (R00709, EC 1.1.1.41). Catalysed by isocitrate dehydrogenase (NAD+): MIT9_P1292.
* 3-Phospho-D-glycerate <=> 3-Phosphonooxypyruvate. 3-Phospho-D-glycerate + NAD+ <=> 3-Phosphonooxypyruvate + NADH + H+ (R01513, EC 1.1.1.95). Catalysed by D-3-phosphoglycerate dehydrogenase / 2-oxoglutarate reductase: MIT9_P1143.
* D-Fructose 6-phosphate <=> D-Erythrose 4-phosphate. D-Fructose 6-phosphate + Orthophosphate <=> Acetyl phosphate + D-Erythrose 4-phosphate + H2O (R00761, EC 4.1.2.22). Catalysed by xylulose-5-phosphate/fructose-6-phosphate phosphoketolase: MIT9_P1332.
* D-Fructose 6-phosphate <=> D-Fructose 1,6-bisphosphate. Diphosphate + D-Fructose 6-phosphate <=> Orthophosphate + D-Fructose 1,6-bisphosphate (R00764, EC 2.7.1.90). Catalysed by ATP-dependent phosphofructokinase / diphosphate-dependent phosphofructokinase: MIT9_P1487.
* D-Ribose 5-phosphate <=> 5-Phospho-alpha-D-ribose 1-diphosphate. ATP + D-Ribose 5-phosphate <=> AMP + 5-Phospho-alpha-D-ribose 1-diphosphate (R01049, EC 2.7.6.1). Catalysed by ribose-phosphate pyrophosphokinase: MIT9_P0125, MIT9_P1519.
* Glutaconyl-1-CoA <=> Crotonoyl-CoA. Glutaconyl-1-CoA <=> Crotonoyl-CoA + CO2 (R03028, EC 1.3.8.6, 7.2.4.5). Catalysed by carboxybiotin decarboxylase: MIT9_P1607.
* D-Lysine <=> 6-Amino-2-oxohexanoate. D-Lysine + 2-Oxo acid <=> 6-Amino-2-oxohexanoate + D-Amino acid (R02851, EC 2.6.1.21). Catalysed by D-alanine transaminase: MIT9_P0340.
* L-Serine <=> O-Acetyl-L-serine. L-Serine + Acetyl-CoA <=> O-Acetyl-L-serine + CoA (R00586, EC 2.3.1.30). Catalysed by serine O-acetyltransferase: MIT9_P1432.
* L-Serine <=> 5,10-Methylenetetrahydromethanopterin. L-Serine + 5,6,7,8-Tetrahydromethanopterin <=> 5,10-Methylenetetrahydromethanopterin + Glycine + H2O (R09099, EC 2.1.2.1). Catalysed by glycine hydroxymethyltransferase: MIT9_P1388.
* 5,10-Methylenetetrahydromethanopterin <=> 5,10-Methenyltetrahydromethanopterin. 5,10-Methylenetetrahydromethanopterin + NADP+ <=> 5,10-Methenyltetrahydromethanopterin + NADPH (R08059, EC 1.5.1.-). Catalysed by methylenetetrahydrofolate/methylenetetrahydromethanopterin dehydrogenase (NADP+): MIT9_P1269; methylene-tetrahydromethanopterin dehydrogenase: MIT9_P0624, MIT9_P0625.
* 2-Phospho-D-glycerate <=> 3-Phospho-D-glycerate (R01518, EC 5.4.2.11). Catalysed by 2,3-bisphosphoglycerate-dependent phosphoglycerate mutase: MIT9_P1789.
* alpha-D-Glucose 6-phosphate <=> beta-D-Fructose 6-phosphate (R02740, EC 5.3.1.9). Catalysed by glucose-6-phosphate isomerase: MIT9_P0005.
* 4-Hydroxybenzoate <=> Phenol. 4-Hydroxybenzoate <=> Phenol + CO2 (R01238, EC 4.1.1.61). Catalysed by flavin prenyltransferase: MIT9_P0977.
* Formate <=> CO2. Formate + NAD+ <=> H+ + CO2 + NADH (R00519, EC 1.17.1.9). Catalysed by formate dehydrogenase major subunit: MIT9_P0955, MIT9_P2027; formate dehydrogenase iron-sulfur subunit: MIT9_P0956; formate dehydrogenase subunit gamma: MIT9_P0957; formate dehydrogenase beta subunit: MIT9_P2028.
* Formylmethanofuran <=> Formate. Formylmethanofuran + H2O <=> Formate + Methanofuran (R08060, EC 1.2.7.12). Catalysed by formylmethanofuran dehydrogenase subunit A: MIT9_P1576, MIT9_P1921; formylmethanofuran dehydrogenase subunit B: MIT9_P1923; formylmethanofuran dehydrogenase subunit C: MIT9_P1919.
* Formaldehyde <=> 5,10-Methylenetetrahydromethanopterin. 5,6,7,8-Tetrahydromethanopterin + Formaldehyde <=> 5,10-Methylenetetrahydromethanopterin + H2O (R08058, EC 4.2.1.147). Catalysed by 5,6,7,8-tetrahydromethanopterin hydro-lyase: MIT9_P1293, MIT9_P1444, MIT9_P1772.
* L-Aspartate 4-semialdehyde <=> (2S,4S)-4-Hydroxy-2,3,4,5-tetrahydrodipicolinate. L-Aspartate 4-semialdehyde + Pyruvate <=> (2S,4S)-4-Hydroxy-2,3,4,5-tetrahydrodipicolinate + H2O (R10147, EC 4.3.3.7). Catalysed by 4-hydroxy-tetrahydrodipicolinate synthase: MIT9_P0927.
* 3-Hydroxypimeloyl-CoA <=> 3-Oxopimeloyl-CoA. 3-Hydroxypimeloyl-CoA + NAD+ <=> 3-Oxopimeloyl-CoA + NADH + H+ (R05305, EC 1.1.1.35). Catalysed by 3-hydroxyacyl-CoA dehydrogenase / enoyl-CoA hydratase / 3-hydroxybutyryl-CoA epimerase: MIT9_P2362.
* Ammonia <=> L-Glutamine. ATP + L-Glutamate + Ammonia <=> ADP + Orthophosphate + L-Glutamine (R00253, EC 6.3.1.2). Catalysed by glutamine synthetase: MIT9_P0310.
* 3'-Phosphoadenylyl sulfate <=> Adenylyl sulfate. 3'-Phosphoadenylyl sulfate + H2O <=> Adenylyl sulfate + Orthophosphate (R00508, EC 3.1.3.7). Catalysed by 3'(2'), 5'-bisphosphate nucleotidase: MIT9_P1624.
* O-Succinyl-L-homoserine + Hydrogen sulfide <=> L-Homocysteine + Succinate (R01288, EC 2.5.1.-). Catalysed by O-succinylhomoserine sulfhydrylase: MIT9_P1477.
* Hydrogen sulfide <=> Polysulfide. n Hydrogen sulfide + n Quinone <=> Polysulfide + n Hydroquinone (R10152, EC 1.8.5.4). Catalysed by sulfide:quinone oxidoreductase: MIT9_P1886.
* Methanethiol <=> Hydrogen sulfide. Methanethiol + Oxygen + H2O <=> Hydrogen sulfide + Formaldehyde + Hydrogen peroxide (R01851, EC 1.8.3.4). Catalysed by methanethiol oxidase: MIT9_P1674.
* D-Glucose 1-phosphate <=> UDP-glucose. UTP + D-Glucose 1-phosphate <=> Diphosphate + UDP-glucose (R00289, EC 2.7.7.9). Catalysed by UTP--glucose-1-phosphate uridylyltransferase: MIT9_P0814.
* UDP-glucose <=> UDP-glucuronate. UDP-glucose + H2O + 2 NAD+ <=> UDP-glucuronate + 2 NADH + 2 H+ (R00286, EC 1.1.1.22). Catalysed by UDPglucose 6-dehydrogenase: MIT9_P1687.
* O-Phospho-L-serine <=> L-Serine. O-Phospho-L-serine + H2O <=> L-Serine + Orthophosphate (R00582, EC 3.1.3.3). Catalysed by phosphoserine phosphatase: MIT9_P0467.
* Ethanol <=> Acetaldehyde. Ethanol + NAD+ <=> Acetaldehyde + NADH + H+ (R00754, EC 1.1.1.1). Catalysed by alcohol dehydrogenase: MIT9_P0733; alcohol dehydrogenase, propanol-preferring: MIT9_P0439.
* D-Fructose 1-phosphate <=> Glycerone phosphate. D-Fructose 1-phosphate <=> Glycerone phosphate + D-Glyceraldehyde (R02568, EC 4.1.2.13). Catalysed by fructose-bisphosphate aldolase, class II: MIT9_P2134, MIT9_P2135.
* beta-D-Glucose <=> beta-D-Glucose 6-phosphate. ATP + beta-D-Glucose <=> ADP + beta-D-Glucose 6-phosphate (R01600, EC 2.7.1.2). Catalysed by glucokinase: MIT9_P0137.
* alpha-D-Glucose <=> alpha-D-Glucose 6-phosphate. ATP + alpha-D-Glucose <=> ADP + alpha-D-Glucose 6-phosphate (R01786, EC 2.7.1.2). Catalysed by glucokinase: MIT9_P0137.
* D-Glucose 1-phosphate <=> alpha-D-Glucose 6-phosphate (R00959, EC 5.4.2.2). Catalysed by phosphoglucomutase: MIT9_P2475; phosphomannomutase / phosphoglucomutase: MIT9_P2259.
* Benzoyl phosphate <=> Benzoate. Benzoyl phosphate + H2O <=> Benzoate + Orthophosphate (R01421, EC 3.6.1.7). Catalysed by acylphosphatase: MIT9_P2496.
* O-Phospho-L-homoserine <=> L-Threonine. O-Phospho-L-homoserine + H2O <=> L-Threonine + Orthophosphate (R01466, EC 4.2.3.1). Catalysed by threonine synthase: MIT9_P2173.
* L-Homoserine <=> L-Aspartate 4-semialdehyde. L-Homoserine + NAD+ <=> L-Aspartate 4-semialdehyde + NADH + H+ (R01773, EC 1.1.1.3). Catalysed by homoserine dehydrogenase: MIT9_P2174.
* L-Homoserine <=> L-Aspartate 4-semialdehyde. L-Homoserine + NADP+ <=> L-Aspartate 4-semialdehyde + NADPH + H+ (R01775, EC 1.1.1.3). Catalysed by homoserine dehydrogenase: MIT9_P2174.
* L-Homoserine <=> O-Succinyl-L-homoserine. Succinyl-CoA + L-Homoserine <=> CoA + O-Succinyl-L-homoserine (R01777, EC 2.3.1.46). Catalysed by homoserine O-succinyltransferase/O-acetyltransferase: MIT9_P2370.
* N-Succinyl-LL-2,6-diaminoheptanedioate <=> LL-2,6-Diaminoheptanedioate. N-Succinyl-LL-2,6-diaminoheptanedioate + H2O <=> Succinate + LL-2,6-Diaminoheptanedioate (R02734, EC 3.5.1.18). Catalysed by succinyl-diaminopimelate desuccinylase: MIT9_P1915.
* LL-2,6-Diaminoheptanedioate <=> meso-2,6-Diaminoheptanedioate (R02735, EC 5.1.1.7). Catalysed by diaminopimelate epimerase: MIT9_P0917.
* meso-2,6-Diaminoheptanedioate <=> L-Lysine. meso-2,6-Diaminoheptanedioate <=> L-Lysine + CO2 (R00451, EC 4.1.1.20). Catalysed by diaminopimelate decarboxylase: MIT9_P0916.
* (2E)-5-Methylhexa-2,4-dienoyl-CoA <=> 3-Hydroxy-5-methylhex-4-enoyl-CoA. (2E)-5-Methylhexa-2,4-dienoyl-CoA + H2O <=> 3-Hydroxy-5-methylhex-4-enoyl-CoA (R08093, EC 4.2.1.17). Catalysed by 3-hydroxyacyl-CoA dehydrogenase / enoyl-CoA hydratase / 3-hydroxybutyryl-CoA epimerase: MIT9_P2362.
* 3-Hydroxy-5-methylhex-4-enoyl-CoA <=> 5-Methyl-3-oxo-4-hexenoyl-CoA. 3-Hydroxy-5-methylhex-4-enoyl-CoA + NAD+ <=> 5-Methyl-3-oxo-4-hexenoyl-CoA + NADH + H+ (R08094, EC 1.1.1.35). Catalysed by 3-hydroxyacyl-CoA dehydrogenase / enoyl-CoA hydratase / 3-hydroxybutyryl-CoA epimerase: MIT9_P2362.
* O-Phospho-L-serine <=> 3-Phosphonooxypyruvate. O-Phospho-L-serine + 2-Oxoglutarate <=> 3-Phosphonooxypyruvate + L-Glutamate (R04173, EC 2.6.1.52). Catalysed by phosphoserine aminotransferase: MIT9_P1142.
* 2,3,4,5-Tetrahydrodipicolinate <=> (2S,4S)-4-Hydroxy-2,3,4,5-tetrahydrodipicolinate. 2,3,4,5-Tetrahydrodipicolinate + NAD+ + H2O <=> (2S,4S)-4-Hydroxy-2,3,4,5-tetrahydrodipicolinate + NADH + H+ (R04198, EC 1.17.1.8). Catalysed by 4-hydroxy-tetrahydrodipicolinate reductase: MIT9_P2555.
* 2,3,4,5-Tetrahydrodipicolinate <=> (2S,4S)-4-Hydroxy-2,3,4,5-tetrahydrodipicolinate. 2,3,4,5-Tetrahydrodipicolinate + NADP+ + H2O <=> (2S,4S)-4-Hydroxy-2,3,4,5-tetrahydrodipicolinate + NADPH + H+ (R04199, EC 1.17.1.8). Catalysed by 4-hydroxy-tetrahydrodipicolinate reductase: MIT9_P2555.
* 2,3,4,5-Tetrahydrodipicolinate <=> N-Succinyl-2-L-amino-6-oxoheptanedioate. Succinyl-CoA + 2,3,4,5-Tetrahydrodipicolinate + H2O <=> CoA + N-Succinyl-2-L-amino-6-oxoheptanedioate (R04365, EC 2.3.1.117). Catalysed by 2,3,4,5-tetrahydropyridine-2,6-dicarboxylate N-succinyltransferase: MIT9_P1916.
* N-Succinyl-LL-2,6-diaminoheptanedioate <=> N-Succinyl-2-L-amino-6-oxoheptanedioate. N-Succinyl-LL-2,6-diaminoheptanedioate + 2-Oxoglutarate <=> N-Succinyl-2-L-amino-6-oxoheptanedioate + L-Glutamate (R04475, EC 2.6.1.17). Catalysed by acetylornithine/N-succinyldiaminopimelate aminotransferase: MIT9_P2151.
* 2-Chloroethanol <=> Chloroacetaldehyde. 2-Chloroethanol + 2 Ferricytochrome cL <=> Chloroacetaldehyde + 2 Ferrocytochrome cL + 2 H+ (R09128, EC 1.1.2.7). Catalysed by methanol dehydrogenase (cytochrome c) subunit 1: MIT9_P2082; methanol dehydrogenase (cytochrome c) subunit 2: MIT9_P2079.
* trans-3-Chloro-2-propene-1-ol <=> trans-3-Chloroallyl aldehyde. trans-3-Chloro-2-propene-1-ol + NAD+ <=> trans-3-Chloroallyl aldehyde + NADH + H+ (R05233, EC 1.1.1.1). Catalysed by alcohol dehydrogenase: MIT9_P0733; alcohol dehydrogenase, propanol-preferring: MIT9_P0439.
* cis-3-Chloro-2-propene-1-ol <=> cis-3-Chloroallyl aldehyde. cis-3-Chloro-2-propene-1-ol + NAD+ <=> cis-3-Chloroallyl aldehyde + NADH + H+ (R05234, EC 1.1.1.1). Catalysed by alcohol dehydrogenase: MIT9_P0733; alcohol dehydrogenase, propanol-preferring: MIT9_P0439.
* Phenylpropanoate <=> cis-3-(Carboxy-ethyl)-3,5-cyclo-hexadiene-1,2-diol. Phenylpropanoate + Oxygen + NADH + H+ <=> cis-3-(Carboxy-ethyl)-3,5-cyclo-hexadiene-1,2-diol + NAD+ (R06782, EC 1.14.12.19). Catalysed by 3-phenylpropionate/trans-cinnamate dioxygenase ferredoxin component: MIT9_P1187.
* 1-Hydroxymethylnaphthalene <=> 1-Naphthaldehyde. 1-Hydroxymethylnaphthalene + NAD+ <=> 1-Naphthaldehyde + NADH + H+ (R06917, EC 1.1.1.1). Catalysed by alcohol dehydrogenase: MIT9_P0733; alcohol dehydrogenase, propanol-preferring: MIT9_P0439.
* (2-Naphthyl)methanol <=> 2-Naphthaldehyde. (2-Naphthyl)methanol + NAD+ <=> 2-Naphthaldehyde + NADH + H+ (R06927, EC 1.1.1.1). Catalysed by alcohol dehydrogenase: MIT9_P0733; alcohol dehydrogenase, propanol-preferring: MIT9_P0439.
* Ethanol <=> Acetaldehyde. Ethanol + 2 Ferricytochrome cL <=> Acetaldehyde + 2 Ferrocytochrome cL + 2 H+ (R09127, EC 1.1.2.7). Catalysed by methanol dehydrogenase (cytochrome c) subunit 1: MIT9_P2082; methanol dehydrogenase (cytochrome c) subunit 2: MIT9_P2079.

Other genes on the map:
* MIT9_P2081: mxaJ protein [K16254]
* MIT9_P2080: cytochrome c-L [K16255]
* MIT9_P2076: mxaA protein [K16256]
* MIT9_P2121: mxaA protein [K16256]
* MIT9_P2075: mxaC protein [K16257]
* MIT9_P2122: mxaC protein [K16257]
* MIT9_P2074: mxaK protein [K16258]
* MIT9_P2123: mxaK protein [K16258]
* MIT9_P2073: mxaL protein [K16259]
* MIT9_P2124: mxaL protein [K16259]
* MIT9_P2072: mxaD protein [K16260]

Modules complete in this genome:
* Formaldehyde assimilation, ribulose monophosphate pathway (M00345)
* Pentose phosphate pathway, oxidative phase, glucose-6P => ribulose-5P (M00006)
* Assimilatory sulfate reduction, sulfate => H2S (M00176)
* Pentose phosphate pathway, archaea, fructose-6P => ribose-5P (M00580)
* Methane oxidation, methanotroph, methane => formaldehyde (M00174)
